Tryptophan metabolism in Staphylococcus haemolyticus JCSC1435
Subsystem of AGORA2 Staphylococcus haemolyticus JCSC1435, a genome-scale metabolic model of Staphylococcus haemolyticus JCSC1435, version 2.01. It holds 10 reactions and 14 genes.

- 2 Acetyl-CoA ⇌ Acetoacetyl-CoA + CoA in the cytosol. Acetyl Coenzyme A C-Acetyltransferase (EC 2.3.1.9), encoded by (g.652.peg.1620 or g.652.peg.2437) or (g.652.peg.1620 or g.652.peg.2437).
- chorismate + L-glutamine → anthranilate + L-glutamate + H+ + Pyruvate in the cytosol. anthranilate synthase (EC 4.1.3.27), encoded by 279808.8.1518_2.peg or 279808.8.1519_1.peg.
- anthranilate + 5-Phospho-alpha-D-ribose 1-diphosphate → Diphosphate + N-(5-Phospho-D-ribosyl)anthranilate in the cytosol. anthranilate phosphoribosyltransferase (EC 2.4.2.18), encoded by 279808.8.1517_5.peg.
- N-(5-Phospho-D-ribosyl)anthranilate ⇌ 1-(2-Carboxyphenylamino)-1-deoxy-D-ribulose 5-phosphate in the cytosol. phosphoribosylanthranilate isomerase (EC 5.3.1.24), encoded by 279808.8.1515_6.peg.
- 1-(2-Carboxyphenylamino)-1-deoxy-D-ribulose 5-phosphate + H+ → C-(3-Indolyl)-glycerol 3-phosphate + CO2 + H2O in the cytosol. indole-3-glycerol-phosphate synthase (EC 4.1.1.48), encoded by 279808.8.1516_9.peg.
- C-(3-Indolyl)-glycerol 3-phosphate + L-serine → Glyceraldehyde 3-phosphate + H2O + L-tryptophan in the cytosol. tryptophan synthase (indoleglycerol phosphate) (EC 4.2.1.20), encoded by 279808.8.1513_10.peg or 279808.8.1514_11.peg.
- 2-Oxoglutarate + L-tryptophan ⇌ L-glutamate + Indolepyruvate in the cytosol. tryptophan transaminase (EC 2.6.1.27), encoded by 279808.8.peg.2137.
- C-(3-Indolyl)-glycerol 3-phosphate → Glyceraldehyde 3-phosphate + Indole in the cytosol. tryptophan synthase (indoleglycerol phosphate) (EC 4.1.2.8, 4.2.1.20), encoded by 279808.3.peg.2350 or 279808.3.peg.2351.
- Indole + L-serine → H2O + L-tryptophan in the cytosol. tryptophan synthase (indole) (EC 4.2.1.122, 4.2.1.20), encoded by 279808.3.peg.2350 or 279808.3.peg.2351.
- chorismate + Ammonium → anthranilate + H2O + H+ + Pyruvate in the cytosol. anthranilate synthase 2 (EC 4.1.3.27), encoded by 279808.3.peg.2355 or 279808.3.peg.2356.